102618.7 (emmamglass/PATHGENN): Biotin metabolism
Organism: Helicobacter pylori NCTC 11637 = CCUG 17874 = ATCC 43504 = JCM 12093
6 reactions and 5 genes.
The model file names no subsystems; reactions are grouped by the subsystem or pathway that their identifiers have in BiGG, VMH, KEGG or MetaCyc, so a group may be only a fragment of its pathway.
Gene identifiers with a prefix, such as heb:U063_0904, appear to be sequence matches in KEGG and can belong to other species.

reaction | equation | compartment | EC | gene rule | PMID
6-Carboxyhexanoyl-Coa:L-Alanine C-Carboxyhexanoyltransferase (Decarboxylating) | Pimeloyl-CoA + L-Alanine + H+ <=> 8-Amino-7-oxononanoate + CoA + CO2 | cytosol | 2.3.1.47 | heb:U063_0904 | -
7,8-diaminonanoate transaminase | S-Adenosyl-L-methionine + 8-Amino-7-oxononanoate <=> S-Adenosyl-4-methylthio-2-oxobutanoate + 7-8-Diaminononanoate | cytosol | 2.6.1.62 | hen:HPSNT_05035 | -
7,8-Diaminononanoate:carbon-dioxide cyclo-ligase | 7-8-Diaminononanoate + ATP + CO2 => Dethiobiotin + ADP + Phosphate + 3 H+ | cytosol | 6.3.3.3 | hpn:HPIN_00130 | -
S-Adenosyl-L-Methionine:Malonyl-Coa O-Methyltransferase | S-Adenosyl-L-methionine + Malonyl-CoA <=> Malonyl-CoA methyl ester + S-Adenosyl-homocysteine | cytosol | 2.1.1.197 | hpyu:K751_01340 | -
Biotin:CoA ligase (AMP-forming) | BIOT + ATP => Biotinyl-5-AMP + PPi | cytosol | 6.2.1.11, 6.3.4.10, 6.3.4.11 | hpyi:K750_02745 | -
Biotinyl-5'-AMP:apo-[carboxylase] ligase (AMP-forming) | Apo-[carboxylase] + Biotinyl-5-AMP <=> AMP + 2 H+ + Holo-[carboxylase] | cytosol | 6.3.4.10, 6.3.4.11, 6.3.4.15 | hpyi:K750_02745 | -